One subsystem of M_Bacteroides_thetaiotaomicron_VPI_5482 (IdunBurgos/SteadierCom-Case-Studies), a genome-scale metabolic model of Bacteroides thetaiotaomicron: 8 reactions and 12 genes.
The model file names no subsystems; reactions are grouped by the subsystem or pathway that their identifiers have in BiGG, VMH, KEGG or MetaCyc, so a group may be only a fragment of its pathway.

1. Glutamine Synthetase, EC 6.3.1.2
   ATP + L-glutamate + Ammonium => ADP + L-glutamine + H+ + phosphate  (cytoplasm)
   Genes: 226186.12.4415_19.peg or 226186.12.543_19.peg or 226186.12.802_18.peg

2. glutaminase, EC 1.4.1.13, 1.4.7.1, 3.5.1.2, 3.5.1.38, 4.3.3.6, 6.3.4.2, 6.3.5.2, 6.3.5.4, 6.3.5.5
   L-glutamine + H2O => L-glutamate + Ammonium  (cytoplasm)
   Genes: 226186.12.2623.peg

3. Glutamate Decarboxylase, EC 4.1.1.15
   L-glutamate + H+ => 4-Aminobutanoate + CO2  (cytoplasm)
   Genes: 6666666.58896.peg.2750

4. glutamate dehydrogenase (NAD), EC 1.4.1.4
   L-glutamate + H2O + NAD+ => 2-Oxoglutarate + H+ + NADH + Ammonium  (cytoplasm)
   Genes: 226186.12.2023_6.peg

5. glutamate dehydrogenase (NADP), EC 1.4.1.4
   L-glutamate + H2O + NADP+ <=> 2-Oxoglutarate + H+ + NADPH + Ammonium  (cytoplasm)
   Genes: 226186.12.2023_2.peg

6. L-Glutamate:NADP+ oxidoreductase (transaminating), EC 1.4.1.13
   2 L-glutamate + NADP+ <=> 2-Oxoglutarate + L-glutamine + H+ + NADPH  (cytoplasm)
   Genes: (6666666.58896.peg.4598 and 6666666.58896.peg.581) or (6666666.58896.peg.580 and 6666666.58896.peg.581)

7. glutamate synthase (NADH2), EC 1.4.1.13
   2-Oxoglutarate + L-glutamine + H+ + NADH => 2 L-glutamate + NAD+  (cytoplasm)
   Genes: 226186.12.552_2.peg or 226186.12.553_1.peg

8. glutamate synthase (NADPH), EC 1.4.1.13
   2-Oxoglutarate + L-glutamine + H+ + NADPH => 2 L-glutamate + NADP+  (cytoplasm)
   Genes: 6666666.58896.peg.4598 or (6666666.58896.peg.580 and 6666666.58896.peg.581)

Subsystem: Glutamate metabolism